One subsystem of Roseibacterium-elongatum (paromita98/RECONSTRUCTION-OF-GENOME-SCALE-METABOLIC-MODEL), a genome-scale metabolic model of Roseicyclus elongatus: 25 reactions and 2 genes.

- CoA + 3-Oxoadipyl-CoA → Acetyl-CoA + Succinyl-CoA in the cytosol. Succinyl-CoA:acetyl-CoA C-acyltransferase (EC 2.3.1.174), encoded by NZ_CP004372_1_2277660_2278862.
- Acetyl-CoA + Propionyl-CoA ⇌ CoA + 2-Methylacetoacetyl-CoA in the cytosol. acetyl-CoA:propanoyl-CoA 2-C-acetyltransferase (EC 2.3.1.9, 2.3.1.16), encoded by NZ_CP004372_1_2277660_2278862.
- Acetyl-CoA + Butyryl-CoA ⇌ CoA + 3-Oxohexanoyl-CoA in the cytosol. butanoyl-CoA:acetyl-CoA C-butanoyltransferase (EC 2.3.1.9, 2.3.1.16), encoded by NZ_CP004372_1_2277660_2278862.
- Acetyl-CoA + Octanoyl-CoA ⇌ CoA + 3-Oxodecanoyl-CoA in the cytosol. Octanoyl-CoA:acetyl-CoA C-acyltransferase (EC 2.3.1.9, 2.3.1.16), encoded by NZ_CP004372_1_2277660_2278862.
- Acetyl-CoA + Myristoyl-CoA ⇌ CoA + 3-Oxopalmitoyl-CoA in the cytosol. myristoyl-CoA:acetylCoA C-myristoyltransferase (EC 2.3.1.9, 2.3.1.16), encoded by NZ_CP004372_1_2277660_2278862.
- Acetyl-CoA + Decanoyl-CoA ⇌ CoA + 3-Oxododecanoyl-CoA in the cytosol. Decanoyl-CoA:acetyl-CoA C-acyltransferase (EC 2.3.1.9, 2.3.1.16), encoded by NZ_CP004372_1_2277660_2278862.
- Acetyl-CoA + Hexanoyl-CoA ⇌ CoA + 3-Oxooctanoyl-CoA in the cytosol. Hexanoyl-CoA:acetyl-CoA C-acyltransferase (EC 2.3.1.9, 2.3.1.16), encoded by NZ_CP004372_1_2277660_2278862.
- CoA + Benzoyl acetyl-CoA ⇌ H+ + Acetyl-CoA + Benzoyl-CoA in the cytosol. rxn03796 (EC 2.3.1.9, 2.3.1.16), encoded by NZ_CP004372_1_2277660_2278862.
- Acetyl-CoA + Acyl-CoA ⇌ CoA + 3-Oxoacyl-CoA in the cytosol. Acyl-CoA:acetyl-CoA C-acyltransferase (EC 2.3.1.9, 2.3.1.16), encoded by NZ_CP004372_1_2277660_2278862.
- Acetyl-CoA + Lauroyl-CoA ⇌ CoA + 3-Oxotetradecanoyl-CoA in the cytosol. Lauroyl-CoA:acetyl-CoA C-acyltransferase (EC 2.3.1.9, 2.3.1.16), encoded by NZ_CP004372_1_2277660_2278862.
- Acetyl-CoA + OPC6-CoA ⇌ CoA + 3-Oxo-OPC8-CoA in the cytosol. rxn07681 (EC 2.3.1.9, 2.3.1.16), encoded by NZ_CP004372_1_2277660_2278862.
- Acetyl-CoA + OPC4-CoA ⇌ CoA + 3-Oxo-OPC6-CoA in the cytosol. rxn07685 (EC 2.3.1.9, 2.3.1.16), encoded by NZ_CP004372_1_2277660_2278862.
- Acetyl-CoA + (+)-7-Isojasmonic acid CoA ⇌ CoA + 3-Oxo-OPC4-CoA in the cytosol. rxn07689 (EC 2.3.1.9, 2.3.1.16), encoded by NZ_CP004372_1_2277660_2278862.
- Acetyl-CoA + (4Z,7Z,10Z,13Z,16Z,19Z)-Docosahexaenoyl-CoA ⇌ CoA + (6Z,9Z,12Z,15Z,18Z,21Z)-3-Oxotetracosahexa-6,9,12,15,18,21-enoyl-CoA in the cytosol. rxn07727 (EC 2.3.1.9, 2.3.1.16), encoded by NZ_CP004372_1_2277660_2278862.
- Acetyl-CoA + (4Z,7Z,10Z,13Z,16Z)-Docosapentaenoyl-CoA ⇌ CoA + (6Z,9Z,12Z,15Z,18Z)-3-Oxotetracosapenta-6,9,12,15,18-enoyl-CoA in the cytosol. rxn07743 (EC 2.3.1.9, 2.3.1.16), encoded by NZ_CP004372_1_2277660_2278862.
- CoA + 7-Methyl-3-oxo-6-octenoyl-CoA ⇌ Acetyl-CoA + 5-Methylhex-4-enoyl-CoA in the cytosol. 7-methyl-3-oxo-6-octenoyl-CoA:acetyl-CoA C-acyltransferase (EC 2.3.1.9, 2.3.1.16), encoded by NZ_CP004372_1_2277660_2278862.
- CoA + 5-Methyl-3-oxo-4-hexenoyl-CoA ⇌ H+ + Acetyl-CoA + Dimethylacryloyl-CoA in the cytosol. 3-methylcrotonyl-CoA:acetyl-CoA C-acyltransferase (EC 2.3.1.9, 2.3.1.16), encoded by NZ_CP004372_1_2277660_2278862.
- CoA + 3alpha,7alpha-Dihydroxy-5beta-24-oxocholestanoyl-CoA → Propionyl-CoA + Chenodeoxyglycocholoyl-CoA in the cytosol. acetyl-CoA C-acyltransferase, putative / 3-ketoacyl-CoA thiolase, putative (EC 2.3.1.9, 2.3.1.16), encoded by NZ_CP004372_1_2277660_2278862.
- H2O + Acyl-CoA → 2 H+ + CoA + Carboxylic acid in the cytosol. Acyl-CoA hydrolase (EC 3.1.2.20), no gene assigned.
- CoA + 3-Oxostearoyl-CoA → H+ + Acetyl-CoA + Palmitoyl-CoA in the cytosol. 3-ketoacyl-CoA thiolase (EC 2.3.1.9, 2.3.1.16), encoded by NZ_CP004372_1_2277660_2278862.
- O2 + Palmitoyl-CoA → H2O2 + (2E)-Hexadecenoyl-CoA in the cytosol. acyl-CoA oxidase (hexadecanoyl-CoA), peroxisomal (EC 1.3.3.6), encoded by NZ_CP004372_1_2206599_2205436.
- H+ + O2 + strcoa → H2O2 + (2E)-Octadecenoyl-CoA in the cytosol. acyl-CoA oxidase (octadecanoyl-CoA), peroxisomal (EC 1.3.3.6), encoded by NZ_CP004372_1_2206599_2205436.
- O2 + Myristoyl-CoA → H2O2 + (2E)-Tetradecenoyl-CoA in the cytosol. acyl-CoA oxidase (EC 1.3.3.6), encoded by NZ_CP004372_1_2206599_2205436.
- O2 + Lauroyl-CoA → H2O2 + (2E)-Dodecenoyl-CoA in the cytosol. acyl-CoA oxidase (dodecanoyl-CoA), peroxisomal (EC 1.3.3.6), encoded by NZ_CP004372_1_2206599_2205436.
- O2 + Decanoyl-CoA → H2O2 + (2E)-Decenoyl-CoA in the cytosol. acyl-CoA oxidase (decanoyl-CoA), peroxisomal (EC 1.3.3.6), encoded by NZ_CP004372_1_2206599_2205436.

Genes: NZ_CP004372_1_2277660_2278862, NZ_CP004372_1_2206599_2205436

Subsystem: jasmonic acid biosynthesis